# Phenylalanine, tyrosine and tryptophan biosynthesis - Bacillus sp. PGP15
KEGG pathway bapp00400
Organism: Bacillus sp. PGP15 (Prokaryotes > Bacteria > Bacilli > Bacillus)
The steps and any description are KEGG's general ones. This genome's genes are matched to them by orthology.
Only part of this genome's gene assignments is listed here.
Class: Metabolism > Amino acid metabolism

Reactions:
- 2-Dehydro-3-deoxy-D-arabino-heptonate 7-phosphate => 3-Dehydroquinate. 2-Dehydro-3-deoxy-D-arabino-heptonate 7-phosphate <=> 3-Dehydroquinate + Orthophosphate (R03083, EC 4.2.3.4). Catalysed by 3-dehydroquinate synthase: aroB (MU858_07615).
- 3-Dehydroquinate <=> 3-Dehydroshikimate. 3-Dehydroquinate <=> 3-Dehydroshikimate + H2O (R03084, EC 4.2.1.10). Catalysed by 3-dehydroquinate dehydratase II: aroQ (MU858_21080).
- Chorismate => Anthranilate. Chorismate + Ammonia <=> Anthranilate + Pyruvate + H2O (R00985, EC 4.1.3.27). Catalysed by anthranilate synthase component I: trpE (MU858_06250).
- Chorismate => Anthranilate. Chorismate + L-Glutamine <=> Anthranilate + Pyruvate + L-Glutamate (R00986, EC 4.1.3.27). Catalysed by anthranilate synthase component I: trpE.
- Phenylpyruvate <=> L-Phenylalanine. L-Phenylalanine + 2-Oxoglutarate <=> Phenylpyruvate + L-Glutamate (R00694, EC 2.6.1.1, 2.6.1.9). Catalysed by aspartate aminotransferase: aspB (MU858_07755); histidinol-phosphate aminotransferase: hisC (MU858_07620), hisC (MU858_14535).
- 3-(4-Hydroxyphenyl)pyruvate <=> L-Tyrosine. L-Tyrosine + 2-Oxoglutarate <=> 3-(4-Hydroxyphenyl)pyruvate + L-Glutamate (R00734, EC 2.6.1.1, 2.6.1.9). Catalysed by aspartate aminotransferase: aspB; histidinol-phosphate aminotransferase: hisC.
- L-Phenylalanine => Phenylpyruvate. L-Phenylalanine + H2O + Oxygen <=> Phenylpyruvate + Ammonia + Hydrogen peroxide (R00689, EC 1.4.3.2). Catalysed by L-amino-acid oxidase: MU858_09810.
- L-Tyrosine => 3-(4-Hydroxyphenyl)pyruvate. L-Tyrosine + H2O + Oxygen <=> 3-(4-Hydroxyphenyl)pyruvate + Ammonia + Hydrogen peroxide (R00729, EC 1.4.3.2). Catalysed by L-amino-acid oxidase: MU858_09810.
